Pyrimidine metabolism in Odoribacter splanchnicus DSM 20712
Subsystem of . (ModelSEED/MicrobiomeNotebooks), a genome-scale metabolic model of Odoribacter splanchnicus DSM 20712. It holds 55 reactions and 30 genes.
The model file names no subsystems; reactions are grouped by the subsystem or pathway that their identifiers have in BiGG, VMH, KEGG or MetaCyc, so a group may be only a fragment of its pathway.

reaction | equation | compartment | EC | gene rule | PMID
rxn00364_c0: ATP:CMP phosphotransferase | ATP + CMP + H+ <=> ADP + CDP | cytosol | 2.7.4.14, 2.7.4.25 | GBBCGM_02515 or GBBCGM_14880 | -
rxn01219_c0: ATP:dCMP phosphotransferase | ATP + H+ + dCMP <=> ADP + dCDP | cytosol | 2.7.4.14, 2.7.4.25 | GBBCGM_02515 or GBBCGM_14880 | -
rxn01705_c0: dCTP:cytidine 5'-phosphotransferase | dCTP + Cytidine <=> CMP + H+ + dCDP | cytosol | 2.7.1.48 | GBBCGM_02200 or GBBCGM_07075 | -
rxn01674_c0: dCTP:uridine 5'-phosphotransferase | Uridine + dCTP <=> H+ + UMP + dCDP | cytosol | 2.7.1.48 | GBBCGM_02200 or GBBCGM_07075 | -
rxn01129_c0: dATP:uridine 5'-phosphotransferase | dATP + Uridine <=> H+ + UMP + dADP | cytosol | 2.7.1.48 | GBBCGM_02200 or GBBCGM_07075 | -
rxn00708_c0: Uridine 5'-monophosphate phosphohydrolase | H2O + UMP => Phosphate + Uridine | cytosol | 3.1.3.5 | GBBCGM_06230 or GBBCGM_16850 or GBBCGM_17295 or GBBCGM_09060 | -
rxn01516_c0: dTTP:uridine 5'-phosphotransferase | Uridine + TTP => H+ + UMP + dTDP | cytosol | 2.7.1.48 | GBBCGM_02200 or GBBCGM_07075 | -
rxn01370_c0: dGTP:uridine 5'-phosphotransferase | dGTP + Uridine <=> H+ + UMP + dGDP | cytosol | 2.7.1.48 | GBBCGM_02200 or GBBCGM_07075 | -
rxn00119_c0: ATP:UMP phosphotransferase | ATP + H+ + UMP <=> ADP + UDP | cytosol | 2.7.4.14, 2.7.4.22, 2.7.4.4 | GBBCGM_13830 | -
rxn01679_c0: dUTP:uridine 5'-phosphotransferase | Uridine + dUTP <=> H+ + UMP + dUDP | cytosol | 2.7.1.48 | GBBCGM_02200 or GBBCGM_07075 | -
rxn00715_c0: ITP:uridine 5'-phosphotransferase | ITP + Uridine <=> H+ + IDP + UMP | cytosol | 2.7.1.48 | GBBCGM_02200 | -
rxn00707_c0: ITP:cytidine 5'-phosphotransferase | ITP + Cytidine <=> CMP + H+ + IDP | cytosol | 2.7.1.48 | GBBCGM_02200 | -
rxn01706_c0: dUTP:cytidine 5'-phosphotransferase | dUTP + Cytidine <=> CMP + H+ + dUDP | cytosol | 2.7.1.48 | GBBCGM_02200 or GBBCGM_07075 | -
rxn01510_c0: dGTP:cytidine 5'-phosphotransferase | dGTP + Cytidine <=> CMP + H+ + dGDP | cytosol | 2.7.1.48 | GBBCGM_02200 or GBBCGM_07075 | -
rxn01512_c0: ATP:dTDP phosphotransferase | ATP + dTDP => ADP + TTP | cytosol | 2.7.4.6 | - | -
rxn01515_c0: dTTP:cytidine 5'-phosphotransferase | TTP + Cytidine => CMP + H+ + dTDP | cytosol | 2.7.1.48 | GBBCGM_02200 or GBBCGM_07075 | -
rxn00712_c0: UTP:uridine 5'-phosphotransferase | UTP + Uridine => UDP + H+ + UMP | cytosol | 2.7.1.48 | GBBCGM_02200 or GBBCGM_07075 | -
rxn00713_c0: GTP:uridine 5'-phosphotransferase | GTP + Uridine => GDP + H+ + UMP | cytosol | 2.7.1.48 | GBBCGM_02200 | -
rxn00709_c0: ATP:uridine 5'-phosphotransferase | ATP + Uridine => ADP + H+ + UMP | cytosol | 2.7.1.48 | GBBCGM_02200 | -
rxn01128_c0: dATP:cytidine 5'-phosphotransferase | dATP + Cytidine <=> CMP + H+ + dADP | cytosol | 2.7.1.48 | GBBCGM_02200 or GBBCGM_07075 | -
rxn01218_c0: 2'-Deoxycytidine 5'-monophosphate phosphohydrolase | H2O + dCMP => Phosphate + Deoxycytidine | cytosol | 3.1.3.-, 3.1.3.5 | GBBCGM_06230 or GBBCGM_16850 or GBBCGM_17295 or GBBCGM_09060 | -
rxn01800_c0: Deoxycytidine aminohydrolase | H2O + H+ + Deoxycytidine => NH3 + Deoxyuridine | cytosol | 3.5.4.14, 3.5.4.5 | GBBCGM_09020 | -
rxn01518_c0: ATP:deoxyuridine 5'-phosphotransferase | ATP + Deoxyuridine => ADP + H+ + dUMP | cytosol | 2.7.1.21 | GBBCGM_01485 | -
rxn01521_c0: 2'-Deoxyuridine 5'-monophosphate phosphohydrolase | H2O + dUMP => Phosphate + Deoxyuridine | cytosol | 3.1.3.5 | GBBCGM_06230 or GBBCGM_16850 or GBBCGM_17295 or GBBCGM_09060 | -
rxn01799_c0: deoxyuridine:orthophosphate 2-deoxy-D-ribosyltransferase | Phosphate + Deoxyuridine <=> Uracil + deoxyribose-1-phosphate | cytosol | 2.4.2.1, 2.4.2.23, 2.4.2.3 | GBBCGM_10305 or GBBCGM_15855 | -
rxn00711_c0: UMP:diphosphate phospho-alpha-D-ribosyltransferase | Uracil + PRPP => PPi + H+ + UMP | cytosol | 2.4.2.9 | GBBCGM_02320 | -
rxn01520_c0: 5,10-Methylenetetrahydrofolate:dUMP C-methyltransferase | 5-10-Methylenetetrahydrofolate + dUMP => dTMP + Dihydrofolate | cytosol | 2.1.1.45 | GBBCGM_18155 | -
rxn01145_c0: Thymidylate 5'-phosphohydrolase | H2O + dTMP => Phosphate + Thymidine | cytosol | 3.1.3.35, 3.1.3.5 | GBBCGM_06230 or GBBCGM_16850 or GBBCGM_17295 or GBBCGM_09060 | -
rxn01143_c0: ATP:thymidine 5'-phosphotransferase | ATP + Thymidine => ADP + H+ + dTMP | cytosol | 2.7.1.21 | GBBCGM_01485 | -
rxn01513_c0: ATP:dTMP phosphotransferase | ATP + H+ + dTMP => ADP + dTDP | cytosol | 2.7.4.12, 2.7.4.13, 2.7.4.9 | - | -
rxn00212_c0: UDP-glucose glucophosphohydrolase | H2O + UDP-glucose => 2 H+ + Glucose-1-phosphate + UMP | cytosol | 3.6.1.45, 3.6.1.8, 3.6.1.9 | GBBCGM_06230 | -
rxn01465_c0: (S)-Dihydroorotate amidohydrolase | H2O + S-Dihydroorotate <=> H+ + N-Carbamoyl-L-aspartate | cytosol | 3.5.2.3 | GBBCGM_11175 | -
rxn02762_c0: 2',3'-Cyclic CMP 3'-nucleotidohydrolase | H2O + 2',3'-Cyclic CMP => H+ + 3'-CMP | cytosol | 3.1.4.16 | GBBCGM_16850 | -
rxn00363_c0: Cytidine-5'-monophosphate phosphohydrolase | H2O + CMP => Phosphate + Cytidine | cytosol | 3.1.3.5, 3.1.3.91 | GBBCGM_06230 or GBBCGM_16850 or GBBCGM_17295 or GBBCGM_09060 | -
rxn00369_c0: GTP:cytidine 5'-phosphotransferase | GTP + Cytidine => GDP + CMP + H+ | cytosol | 2.7.1.-, 2.7.1.48 | GBBCGM_02200 | -
rxn00365_c0: ATP:cytidine 5'-phosphotransferase | ATP + Cytidine => ADP + CMP + H+ | cytosol | 2.7.1.-, 2.7.1.213, 2.7.1.48 | GBBCGM_02200 | -
rxn00368_c0: UTP:cytidine 5'-phosphotransferase | UTP + Cytidine => UDP + CMP + H+ | cytosol | 2.7.1.48 | GBBCGM_02200 | -
rxn01368_c0: Cytidine aminohydrolase | H2O + H+ + Cytidine => NH3 + Uridine | cytosol | 3.5.4.5 | GBBCGM_09020 | -
rxn02522_c0: 2',3'-Cyclic UMP 3'-nucleotidohydrolase | H2O + 2',3'-Cyclic UMP => H+ + 3'-UMP | cytosol | 3.1.4.16 | GBBCGM_16850 | -
rxn00414_c0: hydrogen-carbonate:L-glutamine amido-ligase (ADP-forming, carbamate-phosphorylating) | H2O + 2 ATP + L-Glutamine + H2CO3 => 2 ADP + Phosphate + L-Glutamate + 2 H+ + Carbamoylphosphate | cytosol | 6.3.5.5 | GBBCGM_14030 and GBBCGM_14025 | -
rxn01018_c0: Carbamoyl-phosphate:L-aspartate carbamoyltransferase | L-Aspartate + Carbamoylphosphate => Phosphate + H+ + N-Carbamoyl-L-aspartate | cytosol | 2.1.3.2 | GBBCGM_16515 or GBBCGM_16520 | -
rxn01361_c0: (S)-dihydroorotate:NAD+ oxidoreductase | NAD + S-Dihydroorotate <=> NADH + H+ + Orotate | cytosol | 1.3.1.14, 1.3.3.2 | GBBCGM_03605 or GBBCGM_03610 | -
rxn01362_c0: Orotidine-5'-phosphate:diphosphate phospho-alpha-D-ribosyl-transferase | PRPP + Orotate => PPi + H+ + Orotidylic acid | cytosol | 2.4.2.10 | GBBCGM_10635 | -
rxn00710_c0: orotidine-5'-phosphate carboxy-lyase (UMP-forming) | H+ + Orotidylic acid => CO2 + UMP | cytosol | 4.1.1.23 | GBBCGM_16040 | -
rxn00117_c0: ATP:UDP phosphotransferase | ATP + UDP => ADP + UTP | cytosol | 2.7.4.6 | - | -
rxn00463_c0: Uridine triphosphate pyrophosphohydrolase | H2O + UTP => PPi + 2 H+ + UMP | cytosol | 3.6.1.19, 3.6.1.8 | GBBCGM_01195 | -
rxn00412_c0: UTP:L-glutamine amido-ligase (ADP-forming) | H2O + ATP + L-Glutamine + UTP => ADP + Phosphate + L-Glutamate + CTP + 2 H+ | cytosol | 6.3.4.2 | GBBCGM_17825 | -
rxn05235_c0: 2'-Deoxyuridine 5'-triphosphate:oxydized-thioredoxin 2'-oxidoreductase | CTP + trdrd => H2O + dCTP + trdox | cytosol | 1.17.4.2 | GBBCGM_13015 | -
rxn01672_c0: dCTP aminohydrolase | H2O + H+ + dCTP => NH3 + dUTP | cytosol | 3.5.4.13 | GBBCGM_07260 | -
rxn01519_c0: dUTP nucleotidohydrolase | H2O + dUTP => PPi + 2 H+ + dUMP | cytosol | 3.6.1.19, 3.6.1.23 | GBBCGM_14000 | -
rxn05289_c0: NADPH:oxidized-thioredoxin oxidoreductase | NADPH + H+ + trdox <=> NADP + trdrd | cytosol | 1.6.4.5, 1.8.1.9 | GBBCGM_01965 | -
rxn05236_c0: 2'-Deoxyuridine 5'-triphosphate:oxydized-thioredoxin 2'-oxidoreductase | UTP + trdrd => H2O + dUTP + trdox | cytosol | 1.17.4.2 | GBBCGM_13015 | -
rxn00407_c0: CTP aminohydrolase | H2O + CTP + H+ => NH3 + UTP | cytosol | 3.5.4.13 | GBBCGM_07260 | -
rxn00410_c0: UTP:ammonia ligase(ADP-forming) | ATP + NH3 + UTP => ADP + Phosphate + CTP + 2 H+ | cytosol | 6.3.4.2 | GBBCGM_17825 | -
rxn00367_c0: CTP diphosphohydrolase (diphosphate-forming) | H2O + CTP => PPi + CMP + 2 H+ | cytosol | 3.6.1.-, 3.6.1.65, 3.6.1.8 | GBBCGM_01195 | -